Pathway: alpha-Linolenic acid metabolism - Citrobacter sp. CRE-46
KEGG pathway cie00592
Organism: Citrobacter sp. CRE-46 (Prokaryotes > Bacteria > Enterobacteria > Citrobacter)
The steps and any description are KEGG's general ones. This genome's genes are matched to them by orthology.
Only part of this genome's gene assignments is listed here.
Class: Metabolism > Lipid metabolism

Reactions
  3-Oxo-OPC8-CoA => OPC6-CoA. OPC6-CoA + Acetyl-CoA <=> CoA + 3-Oxo-OPC8-CoA (R07891, EC 2.3.1.16). Catalysed by acetyl-CoA acyltransferase: fadA (AN232_03805), fadI (AN232_12140).
  3-Oxo-OPC6-CoA => OPC4-CoA. OPC4-CoA + Acetyl-CoA <=> CoA + 3-Oxo-OPC6-CoA (R07895, EC 2.3.1.16). Catalysed by acetyl-CoA acyltransferase: fadA, fadI.
  3-Oxo-OPC4-CoA => (+)-7-Isojasmonic acid CoA. (+)-7-Isojasmonic acid CoA + Acetyl-CoA <=> CoA + 3-Oxo-OPC4-CoA (R07899, EC 2.3.1.16). Catalysed by acetyl-CoA acyltransferase: fadA, fadI.
  Phosphatidylcholine => (9Z,12Z,15Z)-Octadecatrienoic acid. Phosphatidylcholine + H2O <=> 1-Acyl-sn-glycero-3-phosphocholine + (9Z,12Z,15Z)-Octadecatrienoic acid (R07859, EC 3.1.1.4). Catalysed by phospholipase A1/A2: AN232_03925.
  Phosphatidylcholine => (9Z,12Z,15Z)-Octadecatrienoic acid. Phosphatidylcholine + H2O <=> 2-Acyl-sn-glycero-3-phosphocholine + (9Z,12Z,15Z)-Octadecatrienoic acid (R07860, EC 3.1.1.32). Catalysed by phospholipase A1/A2: AN232_03925; cGAMP-activated phospholipase: AN232_14160.
